One subsystem of KBase model GCF_000023225.1, a genome-scale metabolic model of Desulfomicrobium baculatum DSM 4028: 19 reactions and 20 genes.
The model file names no subsystems; reactions are grouped by the subsystem or pathway that their identifiers have in BiGG, VMH, KEGG or MetaCyc, so a group may be only a fragment of its pathway.

- ATP + Shikimate <-> ADP + H+ + 3-phosphoshikimate in the cytosol. ATP:shikimate 3-phosphotransferase (EC 2.7.1.71), encoded by DBAC_RS06910 and DBAC_RS02675.
- Phosphoenolpyruvate + 3-phosphoshikimate <-> Phosphate + 5-O--1-Carboxyvinyl-3-phosphoshikimate in the cytosol. Phosphoenolpyruvate:3-phosphoshikimate 5-O-(1-carboxyvinyl)-transferase (EC 2.5.1.19), encoded by DBAC_RS14070.
- 5-O--1-Carboxyvinyl-3-phosphoshikimate -> Phosphate + Chorismate in the cytosol. 5-O-(1-Carboxyvinyl)-3-phosphoshikimate phosphate-lyase (chorismate-forming) (EC 4.2.3.5), encoded by DBAC_RS14405.
- L-Glutamine + Chorismate -> Pyruvate + L-Glutamate + H+ + Anthranilate in the cytosol. Chorismate pyruvate-lyase (amino-accepting) (EC 4.1.3.27), encoded by DBAC_RS14085 and DBAC_RS14080.
- Anthranilate + PRPP -> PPi + H+ + N-5-phosphoribosyl-anthranilate in the cytosol. N-(5-Phospho-D-ribosyl)anthranilate:pyrophosphate phosphoribosyl-transferase (EC 2.4.2.18), encoded by DBAC_RS14090.
- N-5-phosphoribosyl-anthranilate <-> 1-(2-carboxyphenylamino)-1-deoxyribulose 5-phosphate in the cytosol. N-(5-Phospho-beta-D-ribosyl)anthranilate ketol-isomerase (EC 5.3.1.24), encoded by DBAC_RS16670 and DBAC_RS14100.
- H+ + 1-(2-carboxyphenylamino)-1-deoxyribulose 5-phosphate -> H2O + CO2 + Indoleglycerol phosphate in the cytosol. 1-(2-Carboxyphenylamino)-1-deoxy-D-ribulose-5-phosphate carboxy-lyase(cyclizing) (EC 4.1.1.48), encoded by DBAC_RS14095.
- Indoleglycerol phosphate <-> Glyceraldehyde3-phosphate + indol in the cytosol. (1S,2R)-1-C-(indol-3-yl)glycerol 3-phosphate D-glyceraldehyde-3-phosphate-lyase (EC 4.1.2.8, 4.2.1.20), encoded by DBAC_RS14110 and DBAC_RS14105.
- L-Serine + indol -> H2O + L-Tryptophan in the cytosol. L-serine hydro-lyase (adding indole; L-tryptophan-forming) (EC 4.2.1.122, 4.2.1.20), encoded by DBAC_RS14110 and DBAC_RS14105.
- NH3 + Chorismate -> H2O + Pyruvate + H+ + Anthranilate in the cytosol. chorismate pyruvate-lyase (amino-accepting; anthranilate-forming) (EC 4.1.3.27), encoded by DBAC_RS14085 and DBAC_RS14080.
- Chorismate -> Prephenate in the cytosol. Chorismate pyruvatemutase (EC 5.4.99.5), no gene assigned.
- NAD + Prephenate -> NADH + CO2 + p-hydroxyphenylpyruvate in the cytosol. Prephenate:NAD+ oxidoreductase(decarboxylating) (EC 1.3.1.12), encoded by DBAC_RS14075.
- NADP + Prephenate -> NADPH + CO2 + p-hydroxyphenylpyruvate in the cytosol. Prephenate:NADP+ oxidoreductase(decarboxylating) (EC 1.3.1.13), encoded by DBAC_RS14075.
- H+ + Prephenate -> H2O + CO2 + Phenylpyruvate in the cytosol. prephenate hydro-lyase (decarboxylating; phenylpyruvate-forming) (EC 4.2.1.51, 4.2.1.91), encoded by DBAC_RS14065 or DBAC_RS12965.
- Oxaloacetate + Pretyrosine <-> L-Aspartate + Prephenate in the cytosol. L-arogenate:2-oxoglutarate aminotransferase (EC 2.6.1.57, 2.6.1.78), encoded by DBAC_RS16510 or DBAC_RS02625.
- NADP + Shikimate <-> NADPH + H+ + 3-Dehydroshikimate in the cytosol. Shikimate:NADP+ 3-oxidoreductase (EC 1.1.1.25, 1.1.1.282), encoded by DBAC_RS13615.
- H2O + Phosphoenolpyruvate + D-Erythrose4-phosphate -> Phosphate + DAHP in the cytosol. Phosphoenolpyruvate:D-erythrose-4-phosphate C-(1-carboxyvinyl)transferase (phosphate hydrolysing, 2-carboxy-2-oxoethyl-forming) (EC 2.5.1.54, 4.1.2.15), no gene assigned.
- DAHP -> Phosphate + 5-Dehydroquinate in the cytosol. 2-Dehydro-3-deoxy-D-arabino-heptonate 7-phosphate phosphate-lyase (cyclyzing) (EC 4.2.3.4), encoded by DBAC_RS14060.
- 5-Dehydroquinate -> H2O + 3-Dehydroshikimate in the cytosol. 3-Dehydroquinate hydro-lyase (EC 4.2.1.10), encoded by DBAC_RS12420.

Subsystem: Phenylalanine, tyrosine and tryptophan biosynthesis